# Photosynthesis - Synechococcus sp. WH 7803
KEGG pathway syx00195
Organism: Synechococcus sp. WH 7803 (Prokaryotes > Bacteria > Cyanobacteriota > Synechococcus)
Projected from a reference pathway through KEGG orthologs, so not all of it need apply to this organism.
Class: Metabolism > Energy metabolism

Photosynthesis in green plants and specialized bacteria is the process of utilizing light energy to synthesize organic compounds from carbon dioxide and water. It consists of the light dependent part (light reaction) and the light independent part (dark reaction, carbon fixation). The light reaction takes place in thylakoid, a membrane-bound compartment inside chloroplasts and cyanobacteria. The light energy is used by photosystems I and II to generate proton motive force and reducing power (NADPH or NADH). The proton motive force is used by ATP synthase to generate ATP, essentially in the same way as the mitochondrial respiratory chain. The supplies of ATP and NAD(P)H are then used to fix carbon dioxide.

## Reactions
- Plastoquinol + Oxidized plastocyanin => Plastoquinone + Reduced plastocyanin. Plastoquinol + 2 Oxidized plastocyanin + 2 H+ <=> Plastoquinone + 2 Reduced plastocyanin + 4 H+ (R03817, EC 7.1.1.6). Catalysed by cytochrome b6-f complex iron-sulfur subunit: petC (SynWH7803_1850).
- Plastoquinone + H2O => Plastoquinol + Oxygen. 2 H2O + 2 Plastoquinone + 4 hn <=> Oxygen + 2 Plastoquinol (R09503, EC 1.10.3.9). Catalysed by photosystem II P680 reaction center D1 protein: psbA (SynWH7803_0366), psbA (SynWH7803_0784), psbA (SynWH7803_0790), psbA (SynWH7803_2084); photosystem II P680 reaction center D2 protein: psbD (SynWH7803_1647), psbD (SynWH7803_2239).
- Reduced plastocyanin + Oxidized ferredoxin => Oxidized plastocyanin + Reduced ferredoxin. Reduced plastocyanin + Oxidized ferredoxin + hn <=> Oxidized plastocyanin + Reduced ferredoxin (R09542, EC 1.97.1.12). Catalysed by photosystem I P700 chlorophyll a apoprotein A1: psaA (SynWH7803_0391); photosystem I P700 chlorophyll a apoprotein A2: psaB (SynWH7803_0392); photosystem I iron-sulfur center: psaC (SynWH7803_0198).

## Other genes on the map
- psbB (SynWH7803_0518): Photosystem II P680 chlorophyll A apoprotein (CP-47 protein) [K02704]
- psbC (SynWH7803_1648): Photosystem II CP43 protein [K02705]
- psbE (SynWH7803_0249): Cytochrome b559 alpha subunit (PSII reaction center subunit V) [K02707]
- psbF (SynWH7803_0248): Cytochrome b559 beta subunit (PSII reaction center subunit VI) [K02708]
- psbH (SynWH7803_0313): Photosystem II reaction center H protein [K02709]
- psbI (SynWH7803_0310): Photosystem II reaction center I protein [K02710]
- psbJ (SynWH7803_0246): Photosystem II reaction center J protein [K02711]
- psbK (SynWH7803_0287): Photosystem II protein PsbK [K02712]
- psbL (SynWH7803_0247): Photosystem II protein reaction center L protein [K02713]
- psbM (SynWH7803_0520): Photosystem II reaction center M protein [K02714]
- psbO (SynWH7803_0353): Photosystem II manganese-stabilizing protein PsbO [K02716]
- psbP (SynWH7803_1524): Photosystem II PsbP protein [K02717]
- psbT (SynWH7803_0517): Photosystem II reaction center T protein [K02718]
- psbU (SynWH7803_2203): Photosystem II 12 kDa extrinsic PsbU protein [K02719]
- psbV (SynWH7803_1977): Cytochrome c-550 [K02720]
- psbX (SynWH7803_2130): Photosystem II PsbX protein [K02722]
- psbY (SynWH7803_1383): Photosystem II PsbY protein [K02723]
- psbZ (SynWH7803_0087): Photosystem II protein PsbZ (ycf9) [K02724]
- psb27 (SynWH7803_0621): Photosystem II protein Psb27 [K08902]
- psb28 (SynWH7803_1355): Photosystem II reaction centre Psb28 protein [K08903]
- psaD (SynWH7803_0457): Photosystem I reaction center subunit II [K02692]
- psaE (SynWH7803_0540): Photosystem I reaction centre subunit IV [K02693]
- psaF (SynWH7803_1844): Photosystem I reaction centre PsaF protein [K02694]
- psaI (SynWH7803_0397): Photosystem I reaction center subunit VIII [K02696]
- psaJ (SynWH7803_1845): Photosystem I reaction centre subunit IX [K02697]
- psaK (SynWH7803_1224): Photosystem I reaction center subunit X, PsaK [K02698]
- psaL (SynWH7803_0396): Photosystem I reaction centre subunit XI [K02699]
- psaM (SynWH7803_0667): psaM photosystem I reaction centre subunit XII [K02700]
- petA (SynWH7803_1851): Apocytochrome F [K02634]
- petB (SynWH7803_0533): Cytochrome b6 [K02635]
- petD (SynWH7803_0534): Cytochrome b6-f complex subunit 4 [K02637]
- petG (SynWH7803_1595): Cytochrome b6-f complex subunit V [K02640]
- petM (SynWH7803_1641): Cytochrome B6-F complex subunit VII [K02643]
- petN (SynWH7803_1211): Cytochrome B6-F complex subunit VIII [K03689]
- petE (SynWH7803_0753): Plastocyanin [K02638]
- petF (SynWH7803_1242): Ferredoxin [K02639]
- petF (SynWH7803_1580): Ferredoxin [K02639]
- petF (SynWH7803_1979): Ferredoxin [K02639]
- petF (SynWH7803_2014): Ferredoxin [K02639]
- petH (SynWH7803_1560): Ferredoxin-NADP oxidoreductase [K02641; EC 1.18.1.2]
- petJ (SynWH7803_0735): cytochrome C6 [K08906]
- petJ (SynWH7803_0752): Cytochrome C6 [K08906]
- petJ (SynWH7803_0984): Cytochrome C6 [K08906]
- atpE (SynWH7803_2001): ATP synthase epsilon chain [K02114]
- atpB (SynWH7803_2000): ATP synthase beta chain [K02112; EC 7.1.2.2, 7.2.2.1]
- atpC (SynWH7803_2016): ATP synthase gamma chain [K02115]
- atpA (SynWH7803_2017): ATP synthase alpha chain [K02111; EC 7.1.2.2, 7.2.2.1]
- atpD (SynWH7803_2018): ATP synthase delta chain [K02113]
- atpF (SynWH7803_2019): ATP synthase B chain [K02109]
- atpG (SynWH7803_2020): ATP synthase B' chain [K02109]
- atpH (SynWH7803_2021): ATP synthase C chain [K02110]
- atpI (SynWH7803_2022): ATP synthase A chain [K02108]

## Compounds on the reference map, across all species
H2O; ATP; NADPH; NADP+; Oxygen; ADP; Orthophosphate; Manganese; H+; Plastoquinone; Plastoquinol

## Modules complete in this genome
- F-type ATPase, prokaryotes and chloroplasts (M00157)
- Photosystem II (M00161)
- Photosystem I (M00163)

## Related pathways
- Photosynthesis - antenna proteins; Carbon fixation by Calvin cycle
